One subsystem of TBE6-bin-05_model_KBase_model (celawson87/reverseEcology), a genome-scale metabolic model of an organism or community that the file does not name: 3 reactions and 3 genes.
The model file names no subsystems; reactions are grouped by the subsystem or pathway that their identifiers have in BiGG, VMH, KEGG or MetaCyc, so a group may be only a fragment of its pathway.

- H2O + LacCer <-> Galactose + Glucocerebroside in the cytosol_0. beta-D-Galactosyl-1,4-beta-D-glucosylceramide galactohydrolase (EC 3.2.1.23), encoded by TBE6-bin-05.genome.CDS.1983.
- H2O + LacCer <-> beta D-Galactose + Glucocerebroside in the cytosol_0. beta-D-Galactosyl-1,4-beta-D-glucosylceramide galactohydrolase (EC 3.2.1.23), encoded by TBE6-bin-05.genome.CDS.1983.
- Neu5Ac + Cerebroside <-> H2O + GM4 in the cytosol_0. Acylneuraminyl hydrolase (EC 3.2.1.18), encoded by TBE6-bin-05.genome.CDS.1685 or TBE6-bin-05.genome.CDS.2043.

Subsystem: Sphingolipid metabolism